nies144 (asaldivar93/haematococcus_lacustris): G_Sulfur metabolism
Organism: an organism or community that the file does not name
6 reactions and 2 genes.

- H2O + HSO3 + O2 -> H+ + Hydrogen peroxide + Sulfate in the cytoplasm. sulfite oxidase (EC 1.8.3.1), encoded by GFH12812.1.
- H2O + HSO3 + O2 -> H+ + Hydrogen peroxide + Sulfate in the mitochondrion. sulfite oxidase, mitochondria (EC 1.8.3.1), encoded by GFH12812.1.
- 6 Reduced ferredoxin + 6 H+ + HSO3 -> 6 Oxidized ferredoxin + 3 H2O + Hydrogen sulfide in the chloroplast. sulfite reductase (ferredoxin), encoded by GFH30152.1.
- HSO3 + Sulfur <-> H+ + Thiosulfate in the extracellular. Thiosulfate formation, spontaneous, no gene assigned.
- Aryl sulfate + H2O -> 2 H+ + Phenol + Sulfate in the cytoplasm. aryl-sulfate sulfohydrolase, no gene assigned.
- 3'-Phosphoadenylyl sulfate + Phenol <-> Aryl sulfate + Adenosine 3',5'-bisphosphate in the cytoplasm. 3'-Phosphoadenylylsulfate:phenol sulfotransferase, no gene assigned.